Inositol phosphate metabolism in an organism or community that the file does not name
Subsystem of SRR9206077.asm1 (Gibbons-Lab/2021_microbiome_course_data), a genome-scale metabolic model of an organism or community that the file does not name. It holds 3 reactions and 3 genes.
The model file names no subsystems; reactions are grouped by the subsystem or pathway that their identifiers have in BiGG, VMH, KEGG or MetaCyc, so a group may be only a fragment of its pathway.

- D-Glucose 6-phosphate -> 1D-myo-Inositol 1-phosphate in the cytosol. Myo Inositol 1 phosphate synthase (EC 5.5.1.4), encoded by k141_35_18 or k141_91_15.
- D-Glucose 6-phosphate <-> 1D-myo-Inositol 3-phosphate in the cytosol. 1D-myo-inositol-3-phosphate lyase (isomerizing) (EC 5.5.1.4), encoded by k141_91_15.
- H2O + 1D-myo-Inositol 3-phosphate -> Myo-Inositol + Phosphate in the cytosol. 1D-myo-Inositol 3-phosphate phosphohydrolase (EC 3.1.3.25), encoded by k141_111_60.

Genes: k141_35_18, k141_91_15, k141_111_60